A KEGG organism pathway
Organism: Salmonella enterica subsp. enterica serovar Schwarzengrund (Prokaryotes > Bacteria > Enterobacteria > Salmonella)
Projected from a reference pathway through KEGG orthologs, so not all of it need apply to this organism.

## Reactions
  Digalactosylceramide => Galactosylceramide. Digalactosylceramide + H2O <=> Galactosylceramide + D-Galactose (R04019, EC 3.2.1.22). Catalysed by alpha-galactosidase: SeSA_A4553.
  alpha-D-Galactosyl-(1->4)-beta-D-galactosyl-(1->4)-beta-D-glucosyl-(1<->1)-ceramide => Lactosylceramide. alpha-D-Galactosyl-(1->4)-beta-D-galactosyl-(1->4)-beta-D-glucosyl-(1<->1)-ceramide + H2O <=> D-Galactose + Lactosylceramide (R03618, EC 3.2.1.22). Catalysed by alpha-galactosidase: SeSA_A4553.

Name of this pathway: Sphingolipid metabolism - Salmonella enterica subsp. enterica serovar Schwarzengrund
KEGG pathway sew00600
Class: Metabolism > Lipid metabolism
